One subsystem of Path2Models BMID000000142250, a genome-scale metabolic model of Escherichia coli O55:H7 str. RM12579: 4 reactions and 7 genes.
The model assigns no subsystems; reactions are grouped by the KEGG pathway of their KEGG reaction, so a group may be only a fragment of its pathway. Arrows are two-way because the pipeline did not curate directions.

1. R08034, EC 1.12.7.2, 1.12.99.6, 1.2.7.1, 1.2.7.4, 1.2.99.2, 2.1.1.245
   2,4-Diamino-6-nitrotoluene ⇌ 2,4-Diamino-6-hydroxylaminotoluene  (intracellular)
   Genes: ECO55CA74_05890 or ECO55CA74_05895 or ECO55CA74_17725 or ECO55CA74_17740

2. R08042, EC 1.-.-.-
   H2O + 2-hydroxylamino-4,6-dinitrotoluene + 2 NAD(+) ⇌ 2 H(+) + 2 NADH(2-) + 2,4,6-trinitrotoluene  (intracellular)
   Genes: ECO55CA74_03615 or ECO55CA74_05260 or ECO55CA74_10050

3. R08017, EC 1.-.-.-
   2 H(+) + 2 NADH(2-) + 2,4,6-trinitrotoluene ⇌ 4-hydroxylamino-2,6-dinitrotoluene + H2O + 2 NAD(+)  (intracellular)
   Genes: ECO55CA74_03615 or ECO55CA74_05260 or ECO55CA74_10050

4. R08014, EC 1.-.-.-, 1.7.1.-
   2 H(+) + 2,4,6-trinitrotoluene + 2 NADPH ⇌ 4-hydroxylamino-2,6-dinitrotoluene + H2O + 2 NADP(+)  (intracellular)
   Genes: ECO55CA74_03615 or ECO55CA74_05260 or ECO55CA74_10050

Genes: ECO55CA74_05890, ECO55CA74_05895, ECO55CA74_17725, ECO55CA74_17740, ECO55CA74_03615, ECO55CA74_05260, ECO55CA74_10050

Subsystem: Nitrotoluene degradation